S-methyl-5-thio-alpha-D-ribose 1-phosphate degradation II in an organism or community that the file does not name
Subsystem of MAGs_co_8030 (ParkinsonLab/ChickenGIT_modeling), a genome-scale metabolic model of an organism or community that the file does not name. It holds 3 reactions and 2 genes.

1. O-acetyl-L-homoserine:methanethiol 3-amino-3-carboxypropyltransferase (rxn00453_c0), EC 2.5.1.49
   MTTL + O-Acetyl-L-homoserine → H+ + L-Methionine + Acetate  (cytosol)
   Genes: MAGs_co_8030_fna34_11603_12862

2. O-acetyl-L-homoserine:hydrogen sulfide S-(3-amino-3-carboxypropyl)transferase (rxn00952_c0), EC 2.5.1.49
   O-Acetyl-L-homoserine + H2S → Acetate + Homocysteine  (cytosol)
   Genes: MAGs_co_8030_fna34_11603_12862

3. O3-acetyl-L-serine:thiosulfate 2-amino-2-carboxyethyltransferase (reducing, L-cysteine-forming) (rxn05733_c0), EC 2.5.1.49
   O-Acetyl-L-serine + H2S2O3 + trdrd → H+ + Acetate + L-Cysteine + Sulfite + trdox  (cytosol)
   Genes: MAGs_co_8030_fna34_11603_12862 or MAGs_co_8030_fna57_9113_8202

Genes: MAGs_co_8030_fna34_11603_12862, MAGs_co_8030_fna57_9113_8202